Xfm1158 (MetExplore/met4j): tRNA Charging
Organism: an organism or community that the file does not name
23 reactions and 24 genes.

1. Methionyl tRNA synthetase, EC 6.1.1.10
   tRNA Met + ATP + L_Methionine => AMP + Diphosphate + L Methionyl tRNA Met  (cytosol)
   Genes: XFCFBP8418_006950

2. Methionyl tRNA formyltransferase, EC 2.1.2.9
   L Methionyl tRNA Met + 10_Formyltetrahydrofolate => H+ + 5 6 7 8 Tetrahydrofolate + N Formylmethionyl tRNA  (cytosol)
   Genes: XFCFBP8418_009950

3. Glutaminyl tRNA synthetase, EC 6.1.1.18
   L_Glutamine + ATP + tRNA Gln => AMP + Diphosphate + L Glutaminyl tRNA Gln  (cytosol)
   Genes: XFCFBP8418_004140

4. Glycyl tRNA synthetase, EC 6.1.1.14
   tRNA Gly + Glycine + ATP => AMP + Diphosphate + Glycyl tRNA Gly  (cytosol)
   Genes: XFCFBP8418_000880 and XFCFBP8418_000870

5. Tryptophanyl tRNA synthetase, EC 6.1.1.2
   tRNA Trp + ATP + L_Tryptophan => AMP + Diphosphate + L Tryptophanyl tRNA Trp  (cytosol)
   Genes: XFCFBP8418_007540

6. Seryl tRNA synthetase, EC 6.1.1.11
   L_Serine + tRNA Ser + ATP => AMP + Diphosphate + L Seryl tRNA Ser  (cytosol)
   Genes: XFCFBP8418_020870

7. Prolyl tRNA synthetase, EC 6.1.1.15
   tRNA Pro + L_Proline + ATP => AMP + Diphosphate + L Prolyl tRNA Pro  (cytosol)
   Genes: XFCFBP8418_007370

8. Seryl tRNA synthetase selenocystein, EC 6.1.1.11
   L_Serine + tRNA SeCys + ATP => AMP + L-Seryl-tRNA(Sec) + Diphosphate  (cytosol)
   Genes: XFCFBP8418_020870

9. Phenylalanyl tRNA synthetase, EC 6.1.1.20
   ATP + L_Phenylalanine + tRNA Phe => AMP + Diphosphate + L Phenylalanyl tRNA Phe  (cytosol)
   Genes: XFCFBP8418_011750 and XFCFBP8418_011760

10. Lysyl tRNA synthetase, EC 6.1.1.6
   L_Lysine + tRNA Lys + ATP => AMP + Diphosphate + L Lysine tRNA Lys  (cytosol)
   Genes: XFCFBP8418_023900

11. Threonyl tRNA synthetase, EC 6.1.1.3
   tRNA Thr + ATP + L_Threonine => AMP + L Threonyl tRNA Thr + Diphosphate  (cytosol)
   Genes: XFCFBP8418_011800

12. Alanyl tRNA synthetase, EC 6.1.1.7
   L_Alanine + ATP + tRNA Ala => AMP + Diphosphate + L Alanyl tRNA Ala  (cytosol)
   Genes: XFCFBP8418_015200

13. Arginyl tRNA synthetase, EC 6.1.1.19
   L_Arginine + tRNA Arg + ATP => AMP + Diphosphate + L Arginyl tRNA Arg  (cytosol)
   Genes: XFCFBP8418_015410

14. tyrosyl tRNA synthetase, EC 6.1.1.1
   L_Tyrosine + ATP + tRNA Tyr => AMP + Diphosphate + L Tyrosyl tRNA Tyr  (cytosol)
   Genes: XFCFBP8418_015580

15. Histidyl tRNA synthetase, EC 6.1.1.21
   tRNA His + L_Histidine + ATP => AMP + Diphosphate + L Histidyl tRNA His  (cytosol)
   Genes: XFCFBP8418_020350

16. Aspartyl tRNA synthetase, EC 6.1.1.12
   L_Aspartate + tRNA Asp + ATP => AMP + Diphosphate + L Aspartyl tRNA Asp  (cytosol)
   Genes: XFCFBP8418_016880

17. Cysteinyl tRNA synthetase, EC 6.1.1.16
   tRNA Cys + L_Cysteine + ATP => AMP + L Cysteinyl tRNA Cys + Diphosphate  (cytosol)
   Genes: XFCFBP8418_025320

18. Asparaginyl-tRNA synthetase, EC 6.1.1.22
   L_Asparagine + ATP + TRNA Asn C10H17O10PR2 => AMP + Diphosphate + L Asparaginyl tRNA Asn  (cytosol)
   Genes: XFCFBP8418_012160

19. Valyl tRNA synthetase, EC 6.1.1.9
   L_Valine + tRNA Val + ATP => AMP + Diphosphate + L Valyl tRNA Val  (cytosol)
   Genes: XFCFBP8418_015270

20. Isoleucyl tRNA synthetase, EC 6.1.1.5
   tRNA Ile + L_Isoleucine + ATP => AMP + Diphosphate + L Isoleucyl tRNA Ile  (cytosol)
   Genes: XFCFBP8418_004680

21. Leucyl tRNA synthetase, EC 6.1.1.4
   tRNA Leu + ATP + L_Leucine => AMP + Diphosphate + L Leucyl tRNA Leu  (cytosol)
   Genes: XFCFBP8418_019710

22. Glutamyl tRNA synthetase, EC 6.1.1.17
   L_Glutamate + tRNA Glu + ATP => AMP + Diphosphate + L Glutamyl tRNA Glu  (cytosol)
   Genes: XFCFBP8418_011070

23. glutamyl tRNA reductase, EC 1.2.1.70
   H+ + L Glutamyl tRNA Glu + Nicotinamide adenine dinucleotide phosphate reduced => NADP+ + L Glutamate 1 semialdehyde + tRNA Glu  (cytosol)
   Genes: XFCFBP8418_012920